One subsystem of AGORA 1.03 Bacteroides sp. D1, a genome-scale metabolic model of Bacteroides sp. D1: 108 reactions and 27 genes.

1. 1-tetradecanoyl-sn-glycerol 3-phosphate O-acyltransferase (n-C12:0), EC 2.3.1.51
   1-acyl-sn-glycerol 3-phosphate(2-) + Dodecanoyl-ACP (n-C12:0ACP) → acyl carrier protein + 1,2-didodecanoyl-sn-glycerol 3-phosphate  (cytosol)
   Genes: 556258.5.peg.1381 or 556258.5.peg.1935

2. 2-methylbutanoyl-CoA[acyl-carrier-protein] transferase
   2-methylbutanoyl-CoA(4-) + acyl carrier protein ⇌ 2-methylbutanoyl-ACP,2-methylbutyryl-ACP + CoA  (cytosol)
   Genes: 556258.5.peg.4160

3. 14-methyl-hexa-decanoyl-ACP[acyl-carrier-protein] transferase
   14-methyl-hexa-decanoyl-ACP + CoA ⇌ acyl carrier protein + fa12coa,Anteiso-C17:0 CoA Anteisoheptadecanoyl-CoA  (cytosol)
   Genes: 556258.5.peg.4160

4. 12-methyl-tetra-decanoyl-ACP[acyl-carrier-protein] transferase
   12-methyl-tetra-decanoyl-ACP + CoA ⇌ acyl carrier protein + fa4coa,Anteiso-C15:0 CoA Anteisopentadecanoyl-CoA  (cytosol)
   Genes: 556258.5.peg.4160

5. 2-methylpropionyl-CoA[acyl-carrier-protein] transferase
   acyl carrier protein + isobutyryl-CoA(4-) ⇌ 2-methylpropionyl-ACP,isobutyryl-ACP + CoA  (cytosol)
   Genes: 556258.5.peg.4160

6. 14-methyl-pentadecanoyl-ACP[acyl-carrier-protein] transferase
   14-methyl-pentadecanoyl-ACP + CoA ⇌ acyl carrier protein + fa6coa,Iso-C16:0 CoA Isohexadecanoyl-CoA  (cytosol)
   Genes: 556258.5.peg.4160

7. 15-methyl-hexa-decanoyl-ACP[acyl-carrier-protein] transferase
   15-methyl-hexa-decanoyl-ACP + CoA ⇌ acyl carrier protein + fa11coa, Iso-C17:0 CoA Isoheptadecanoyl-CoA  (cytosol)
   Genes: 556258.5.peg.4160

8. 13-methyl-tetra-decanoyl-ACP[acyl-carrier-protein] transferase
   13-methyl-tetra-decanoyl-ACP + CoA ⇌ acyl carrier protein + fa3coa,Iso-C15:0 CoA Isopentadecanoyl-CoA  (cytosol)
   Genes: 556258.5.peg.4160

9. 12-methyl-tridecanoyl-ACP[acyl-carrier-protein] transferase
   12-methyl-tridecanoyl-ACP + CoA ⇌ acyl carrier protein + fa1coa,Iso-C14:0 CoA Isotetradecanoyl-CoA  (cytosol)
   Genes: 556258.5.peg.4160

10. 3-methylbutanoyl-CoA[acyl-carrier-protein] transferase
   acyl carrier protein + Isovaleryl-CoA ⇌ 3-methylbutanoyl-ACP,isovaleryl-ACP + CoA  (cytosol)
   Genes: 556258.5.peg.4160

11. hexadecanoyl-ACP[acyl-carrier-protein] transferase
   CoA + Palmitoyl-ACP (n-C16:0ACP) ⇌ acyl carrier protein + Palmitoyl-CoA (n-C16:0CoA)  (cytosol)
   Genes: 556258.5.peg.4160

12. stearyl-ACP[acyl-carrier-protein] transferase
   CoA + Octadecanoyl-ACP (n-C18:0ACP) ⇌ acyl carrier protein + Stearoyl-CoA (n-C18:0CoA)  (cytosol)
   Genes: 556258.5.peg.4160

13. tetradecanoyl-ACP[acyl-carrier-protein] transferase
   CoA + Myristoyl-ACP (n-C14:0ACP) ⇌ acyl carrier protein + Tetradecanoyl-CoA (n-C14:0CoA)  (cytosol)
   Genes: 556258.5.peg.4160

14. myristoyl-1-acylglycerol-3-phosphate O-acyltransferase
   1-tetradecanoyl-sn-glycerol 3-phosphate + Tetradecanoyl-CoA (n-C14:0CoA) → CoA + 1,2-ditetradecanoyl-sn-glycerol 3-phosphate  (cytosol)
   Genes: 556258.5.peg.1381 or 556258.5.peg.1935

15. CDP-diacylglycerol synthetase (n-C14:0), EC 2.7.7.41
   CTP + H+ + 1,2-ditetradecanoyl-sn-glycerol 3-phosphate → CDP-1,2-ditetradecanoylglycerol + Diphosphate  (cytosol)
   Genes: 556258.5.peg.1936 or 556258.5.peg.3077

16. Phosphatidylglycerol synthase (n-C14:0)
   CDP-1,2-ditetradecanoylglycerol + Glycerol 3-phosphate → CMP + H+ + Phosphatidylglycerophosphate (ditetradecanoyl, n-C14:0)  (cytosol)
   Genes: 556258.5.peg.1937 or 556258.5.peg.2272

17. phosphatidylglycerol phosphate phosphatase (n-C14:0)
   H2O + Phosphatidylglycerophosphate (ditetradecanoyl, n-C14:0) → Phosphatidylglycerol (ditetradecanoyl, n-C14:0) + phosphate  (cytosol)
   Genes: 556258.5.peg.2270

18. myristoyl-cardiolipin synthase
   2 Phosphatidylglycerol (ditetradecanoyl, n-C14:0) ⇌ cardiolipin (tetratetradecanoyl, n-C14:0) + Glycerol  (cytosol)
   Genes: 556258.5.peg.3043 or 556258.5.peg.3245

19. palmitoyl-cardiolipin synthase
   2 Phosphatidylglycerol (dihexadecanoyl, n-C16:0) ⇌ cardiolipin (tetrahexadecanoyl, n-C16:0) + Glycerol  (cytosol)
   Genes: 556258.5.peg.3043 or 556258.5.peg.3245

20. stearoyl-cardiolipin synthase
   2 Phosphatidylglycerol (dioctadecanoyl, n-C18:0) ⇌ cardiolipin (tetraoctadecanoyl, n-C18:0) + Glycerol  (cytosol)
   Genes: 556258.5.peg.3043 or 556258.5.peg.3245

21. anteisopentadecanoyl-cardiolipin synthase
   2 Phosphatidylglycerol (12-methyl-tetradecanoyl, anteiso-C15) ⇌ cardiolipin (12-methyl-tetradecanoyl, anteiso-C15) + Glycerol  (cytosol)
   Genes: 556258.5.peg.3043 or 556258.5.peg.3245

22. anteisoheptadecanoyl-cardiolipin synthase
   2 Phosphatidylglycerol (14-methyl-hexadecanoyl, anteiso-C17) ⇌ cardiolipin (14-methyl-hexadecanoyl, anteiso-C17) + Glycerol  (cytosol)
   Genes: 556258.5.peg.3043 or 556258.5.peg.3245

23. isotetradecanoyl-cardiolipin synthase
   2 Phosphatidylglycerol (12-methyltridecanoyl, iso-C14) ⇌ cardiolipin (12-methyl-tridecanoyl, iso-C14) + Glycerol  (cytosol)
   Genes: 556258.5.peg.3043 or 556258.5.peg.3245

24. isopentadecanoyl-cardiolipin synthase
   2 Phosphatidylglycerol (13-methyltetradecanoyl, iso-C15) ⇌ cardiolipin (13-methyl-tetradecanoyl, iso-C15) + Glycerol  (cytosol)
   Genes: 556258.5.peg.3043 or 556258.5.peg.3245

25. isohexadecanoyl-cardiolipin synthase
   2 Phosphatidylglycerol (14-methylpentadecanoyl, iso-C16) ⇌ cardiolipin (14-methyl-pentadecanoyl, iso-C16) + Glycerol  (cytosol)
   Genes: 556258.5.peg.3043 or 556258.5.peg.3245

26. isoheptadecanoyl-cardiolipin synthase
   2 Phosphatidylglycerol (15-methyl-hexadecanoyl, iso-C17) ⇌ cardiolipin (15-methyl-hexadecanoyl, iso-C17) + Glycerol  (cytosol)
   Genes: 556258.5.peg.3043 or 556258.5.peg.3245

27. Phosphatidylserine syntase (n-C14:0)
   CDP-1,2-ditetradecanoylglycerol + L-serine → CMP + H+ + phosphatidylserine (ditetradecanoyl, n-C14:0)  (cytosol)
   Genes: 556258.5.peg.2672

28. Phosphatidylserine decarboxylase (n-C14:0)
   H+ + phosphatidylserine (ditetradecanoyl, n-C14:0) → CO2 + phosphatidylethanolamine (ditetradecanoyl, n-C14:0)  (cytosol)
   Genes: 556258.5.peg.2671

29. stearoyl-1-acylglycerol-3-phosphate O-acyltransferase
   1-octadecanoyl-sn-glycerol 3-phosphate + Stearoyl-CoA (n-C18:0CoA) → CoA + 1,2-dioctadecanoyl-sn-glycerol 3-phosphate  (cytosol)
   Genes: 556258.5.peg.1381 or 556258.5.peg.1935

30. CDP-diacylglycerol synthetase (n-C18:0), EC 2.7.7.41
   CTP + H+ + 1,2-dioctadecanoyl-sn-glycerol 3-phosphate → CDP-1,2-dioctadecanoylglycerol + Diphosphate  (cytosol)
   Genes: 556258.5.peg.1936 or 556258.5.peg.3077

31. Phosphatidylglycerol synthase (n-C18:0), EC 2.7.8.5
   CDP-1,2-dioctadecanoylglycerol + Glycerol 3-phosphate → CMP + H+ + Phosphatidylglycerophosphate (dioctadecanoyl, n-C18:0)  (cytosol)
   Genes: 556258.5.peg.1937 or 556258.5.peg.2272

32. phosphatidylglycerol phosphate phosphatase (n-C18:0), EC 3.1.3.27
   H2O + Phosphatidylglycerophosphate (dioctadecanoyl, n-C18:0) → Phosphatidylglycerol (dioctadecanoyl, n-C18:0) + phosphate  (cytosol)
   Genes: 556258.5.peg.2270

33. Phosphatidylserine syntase (n-C18:0), EC 2.7.8.8
   CDP-1,2-dioctadecanoylglycerol + L-serine → CMP + H+ + phosphatidylserine (dioctadecanoyl, n-C18:0)  (cytosol)
   Genes: 556258.5.peg.2672

34. Phosphatidylserine decarboxylase (n-C18:0), EC 4.1.1.65
   H+ + phosphatidylserine (dioctadecanoyl, n-C18:0) → CO2 + phosphatidylethanolamine (dioctadecanoyl, n-C18:0)  (cytosol)
   Genes: 556258.5.peg.2671

35. palmitoyl-1-acylglycerol-3-phosphate O-acyltransferase
   1-hexadecanoyl-sn-glycerol 3-phosphate + Palmitoyl-CoA (n-C16:0CoA) → CoA + 1,2-dihexadecanoyl-sn-glycerol 3-phosphate  (cytosol)
   Genes: 556258.5.peg.1381 or 556258.5.peg.1935

36. CDP-diacylglycerol synthetase (n-C16:0), EC 2.7.7.41
   CTP + H+ + 1,2-dihexadecanoyl-sn-glycerol 3-phosphate → CDP-1,2-dihexadecanoylglycerol + Diphosphate  (cytosol)
   Genes: 556258.5.peg.1936 or 556258.5.peg.3077

37. Phosphatidylglycerol synthase (n-C16:0), EC 2.7.8.5
   CDP-1,2-dihexadecanoylglycerol + Glycerol 3-phosphate → CMP + H+ + Phosphatidylglycerophosphate (dihexadecanoyl, n-C16:0)  (cytosol)
   Genes: 556258.5.peg.1937 or 556258.5.peg.2272

38. phosphatidylglycerol phosphate phosphatase (n-C16:0), EC 3.1.3.27
   H2O + Phosphatidylglycerophosphate (dihexadecanoyl, n-C16:0) → Phosphatidylglycerol (dihexadecanoyl, n-C16:0) + phosphate  (cytosol)
   Genes: 556258.5.peg.2270

39. Phosphatidylserine syntase (n-C16:0), EC 2.7.8.8
   CDP-1,2-dihexadecanoylglycerol + L-serine → CMP + H+ + phosphatidylserine (dihexadecanoyl, n-C16:0)  (cytosol)
   Genes: 556258.5.peg.2672

40. Phosphatidylserine decarboxylase (n-C16:0), EC 4.1.1.65
   H+ + phosphatidylserine (dihexadecanoyl, n-C16:0) → CO2 + phosphatidylethanolamine (dihexadecanoyl, n-C16:0)  (cytosol)
   Genes: 556258.5.peg.2671

41. isotetradecanoyl-1-acylglycerol-3-phosphate O-acyltransferase
   1-isotetradecanoyl-sn-glycerol 3-phosphate (12-methyl-tridecanoyl, iso-C14) + fa1coa,Iso-C14:0 CoA Isotetradecanoyl-CoA → CoA + H+ + 1,2-diisotetradecanoyl-sn-glycerol 3-phosphate (12-methyl-tridecanoyl, iso-C14)  (cytosol)
   Genes: 556258.5.peg.1381 or 556258.5.peg.1935

42. isotetradecanoyl-phosphatidate cytidylyltransferase
   CTP + H+ + 1,2-diisotetradecanoyl-sn-glycerol 3-phosphate (12-methyl-tridecanoyl, iso-C14) → CDP-1,2-diisotetradecanoylglycerol (12-methyl-tridecanoyl, iso-C14) + Diphosphate  (cytosol)
   Genes: 556258.5.peg.1936 or 556258.5.peg.3077

43. isotetradecanoyl-CDPdiacylglycerolsn-glycerol-3-phosphate 3-phosphatidyltransferase
   CDP-1,2-diisotetradecanoylglycerol (12-methyl-tridecanoyl, iso-C14) + Glycerol 3-phosphate → CMP + H+ + Phosphatidylglycerophosphate (12-methyltridecanoyl, iso-C14)  (cytosol)
   Genes: 556258.5.peg.1937 or 556258.5.peg.2272

44. isotetradecanoyl-Phosphatidylglycerophosphate phosphohydrolase
   H2O + Phosphatidylglycerophosphate (12-methyltridecanoyl, iso-C14) → Phosphatidylglycerol (12-methyltridecanoyl, iso-C14) + phosphate  (cytosol)
   Genes: 556258.5.peg.2270

45. isotetradecanoyl-CDPdiacylglycerol-serine O-phosphatidyltransferase
   CDP-1,2-diisotetradecanoylglycerol (12-methyl-tridecanoyl, iso-C14) + L-serine → CMP + H+ + Phosphatidylserine (12-methyl-tridecanoyl, iso-C14)  (cytosol)
   Genes: 556258.5.peg.2672

46. isotetradecanoyl-phosphatidylserine decarboxylase
   H+ + Phosphatidylserine (12-methyl-tridecanoyl, iso-C14) → CO2 + Phosphatidylethanolamine (12-methyl-tridecanoyl, iso-C14)  (cytosol)
   Genes: 556258.5.peg.2671

47. isopentadecanoyl-1-acylglycerol-3-phosphate O-acyltransferase
   1-isopentadecanoyl-sn-glycerol 3-phosphate (13-methyl-tetradecanoyl, iso-C15) + fa3coa,Iso-C15:0 CoA Isopentadecanoyl-CoA → CoA + H+ + 1,2-diisopentadecanoyl-sn-glycerol 3-phosphate (13-methyl-tetradecanoyl, iso-C15)  (cytosol)
   Genes: 556258.5.peg.1381 or 556258.5.peg.1935

48. isopentadecanoyl-phosphatidate cytidylyltransferase
   CTP + H+ + 1,2-diisopentadecanoyl-sn-glycerol 3-phosphate (13-methyl-tetradecanoyl, iso-C15) → CDP-1,2-diisopentadecanoylglycerol (13-methyl-tetradecanoyl, iso-C15) + Diphosphate  (cytosol)
   Genes: 556258.5.peg.1936 or 556258.5.peg.3077

49. isopentadecanoyl-CDPdiacylglycerolsn-glycerol-3-phosphate 3-phosphatidyltransferase
   CDP-1,2-diisopentadecanoylglycerol (13-methyl-tetradecanoyl, iso-C15) + Glycerol 3-phosphate → CMP + H+ + Phosphatidylglycerophosphate (13-methyltetradecanoyl, iso-C15)  (cytosol)
   Genes: 556258.5.peg.1937 or 556258.5.peg.2272

50. isopentadecanoyl-Phosphatidylglycerophosphate phosphohydrolase
   H2O + Phosphatidylglycerophosphate (13-methyltetradecanoyl, iso-C15) → Phosphatidylglycerol (13-methyltetradecanoyl, iso-C15) + phosphate  (cytosol)
   Genes: 556258.5.peg.2270

51. isopentadecanoyl-CDPdiacylglycerol-serine O-phosphatidyltransferase
   CDP-1,2-diisopentadecanoylglycerol (13-methyl-tetradecanoyl, iso-C15) + L-serine → CMP + H+ + Phosphatidylserine (13-methyl-tetradecanoyl, iso-C15)  (cytosol)
   Genes: 556258.5.peg.2672

52. isopentadecanoyl-phosphatidylserine decarboxylase
   H+ + Phosphatidylserine (13-methyl-tetradecanoyl, iso-C15) → CO2 + Phosphatidylethanolamine (13-methyl-tetradecanoyl, iso-C15)  (cytosol)
   Genes: 556258.5.peg.2671

53. isoheptadecanoyl-1-acylglycerol-3-phosphate O-acyltransferase
   1-isoheptadecanoyl-sn-glycerol 3-phosphate (15-methyl-hexadecanoyl, iso-C17) + fa11coa, Iso-C17:0 CoA Isoheptadecanoyl-CoA → CoA + 1,2-diisoheptadecanoyl-sn-glycerol 3-phosphate (15-methyl-hexadecanoyl, iso-C17)  (cytosol)
   Genes: 556258.5.peg.1381 or 556258.5.peg.1935

54. isoheptadecanoyl-phosphatidate cytidylyltransferase
   CTP + H+ + 1,2-diisoheptadecanoyl-sn-glycerol 3-phosphate (15-methyl-hexadecanoyl, iso-C17) → CDP-1,2-diisoheptadecanoylglycerol (15-methyl-hexadecanoyl, iso-C17) + Diphosphate  (cytosol)
   Genes: 556258.5.peg.1936 or 556258.5.peg.3077

55. isoheptadecanoyl-CDPdiacylglycerolsn-glycerol-3-phosphate 3-phosphatidyltransferase
   CDP-1,2-diisoheptadecanoylglycerol (15-methyl-hexadecanoyl, iso-C17) + Glycerol 3-phosphate → CMP + H+ + Phosphatidylglycerophosphate (15-methyl-hexadecanoyl, iso-C17)  (cytosol)
   Genes: 556258.5.peg.1937 or 556258.5.peg.2272

56. isoheptadecanoyl-Phosphatidylglycerophosphate phosphohydrolase
   H2O + Phosphatidylglycerophosphate (15-methyl-hexadecanoyl, iso-C17) → Phosphatidylglycerol (15-methyl-hexadecanoyl, iso-C17) + phosphate  (cytosol)
   Genes: 556258.5.peg.2270

57. isoheptadecanoyl-CDPdiacylglycerol-serine O-phosphatidyltransferase
   CDP-1,2-diisoheptadecanoylglycerol (15-methyl-hexadecanoyl, iso-C17) + L-serine → CMP + H+ + Phosphatidylserine (15-methyl-hexadecanoyl, iso-C17)  (cytosol)
   Genes: 556258.5.peg.2672

58. isoheptadecanoyl-phosphatidylserine decarboxylase
   H+ + Phosphatidylserine (15-methyl-hexadecanoyl, iso-C17) → CO2 + Phosphatidylethanolamine (15-methyl-hexadecanoyl, iso-C17)  (cytosol)
   Genes: 556258.5.peg.2671

59. isohexadecanoyl-1-acylglycerol-3-phosphate O-acyltransferase
   1-isohexadecanoyl-sn-glycerol 3-phosphate (14-methyl-pentadecanoyl, iso-C16) + fa6coa,Iso-C16:0 CoA Isohexadecanoyl-CoA → CoA + H+ + 1,2-diisohexadecanoyl-sn-glycerol 3-phosphate (14-methyl-pentadecanoyl, iso-C16)  (cytosol)
   Genes: 556258.5.peg.1381 or 556258.5.peg.1935

60. isohexadecanoyl-phosphatidate cytidylyltransferase
   CTP + H+ + 1,2-diisohexadecanoyl-sn-glycerol 3-phosphate (14-methyl-pentadecanoyl, iso-C16) → CDP-1,2-diisohexadecanoylglycerol (14-methyl-pentadecanoyl, iso-C16) + Diphosphate  (cytosol)
   Genes: 556258.5.peg.1936 or 556258.5.peg.3077

61. isohexadecanoyl-CDPdiacylglycerolsn-glycerol-3-phosphate 3-phosphatidyltransferase
   CDP-1,2-diisohexadecanoylglycerol (14-methyl-pentadecanoyl, iso-C16) + Glycerol 3-phosphate → CMP + H+ + Phosphatidylglycerophosphate (14-methylpentadecanoyl, iso-C16)  (cytosol)
   Genes: 556258.5.peg.1937 or 556258.5.peg.2272

62. isohexadecanoyl-Phosphatidylglycerophosphate phosphohydrolase
   H2O + Phosphatidylglycerophosphate (14-methylpentadecanoyl, iso-C16) → Phosphatidylglycerol (14-methylpentadecanoyl, iso-C16) + phosphate  (cytosol)
   Genes: 556258.5.peg.2270

63. isohexadecanoyl-CDPdiacylglycerol-serine O-phosphatidyltransferase
   CDP-1,2-diisohexadecanoylglycerol (14-methyl-pentadecanoyl, iso-C16) + L-serine → CMP + H+ + Phosphatidylserine (14-methyl-pentadecanoyl, iso-C16)  (cytosol)
   Genes: 556258.5.peg.2672

64. isohexadecanoyl-phosphatidylserine decarboxylase
   H+ + Phosphatidylserine (14-methyl-pentadecanoyl, iso-C16) → CO2 + Phosphatidylethanolamine (14-methyl-pentadecanoyl, iso-C16)  (cytosol)
   Genes: 556258.5.peg.2671

65. anteisopentadecanoyl-1-acylglycerol-3-phosphate O-acyltransferase
   1-anteisopentadecanoyl-sn-glycerol 3-phosphate (12-methyl-tetradecanoyl, anteiso-C15) + fa4coa,Anteiso-C15:0 CoA Anteisopentadecanoyl-CoA → CoA + H+ + 1,2-dianteisopentadecanoyl-sn-glycerol 3-phosphate (12-methyl-tetradecanoyl, anteiso-C15)  (cytosol)
   Genes: 556258.5.peg.1381 or 556258.5.peg.1935

66. anteisopentadecanoyl-phosphatidate cytidylyltransferase
   CTP + H+ + 1,2-dianteisopentadecanoyl-sn-glycerol 3-phosphate (12-methyl-tetradecanoyl, anteiso-C15) → CDP-1,2-dianteisopentadecanoylglycerol (12-methyl-tetradecanoyl, anteiso-C15) + Diphosphate  (cytosol)
   Genes: 556258.5.peg.1936 or 556258.5.peg.3077

67. anteisopentadecanoyl-CDPdiacylglycerolsn-glycerol-3-phosphate 3-phosphatidyltransferase
   CDP-1,2-dianteisopentadecanoylglycerol (12-methyl-tetradecanoyl, anteiso-C15) + Glycerol 3-phosphate → CMP + H+ + Phosphatidylglycerophosphate (12-methyl-tetradecanoyl, anteiso-C15)  (cytosol)
   Genes: 556258.5.peg.1937 or 556258.5.peg.2272

68. anteisopentadecanoyl-Phosphatidylglycerophosphate phosphohydrolase
   H2O + Phosphatidylglycerophosphate (12-methyl-tetradecanoyl, anteiso-C15) → Phosphatidylglycerol (12-methyl-tetradecanoyl, anteiso-C15) + phosphate  (cytosol)
   Genes: 556258.5.peg.2270

69. anteisopentadecanoyl-CDPdiacylglycerol-serine O-phosphatidyltransferase
   CDP-1,2-dianteisopentadecanoylglycerol (12-methyl-tetradecanoyl, anteiso-C15) + L-serine → CMP + H+ + Phosphatidylserine (12-methyl-tetradecanoyl, anteiso-C15)  (cytosol)
   Genes: 556258.5.peg.2672

70. anteisopentadecanoyl-phosphatidylserine decarboxylase
   H+ + Phosphatidylserine (12-methyl-tetradecanoyl, anteiso-C15) → CO2 + Phosphatidylethanolamine (12-methyl-tetradecanoyl, anteiso-C15)  (cytosol)
   Genes: 556258.5.peg.2671

71. anteisoheptadecanoyl-1-acylglycerol-3-phosphate O-acyltransferase
   1-anteisoheptadecanoyl-sn-glycerol 3-phosphate (14-methyl-hexadecanoyl, anteiso-C17) + fa12coa,Anteiso-C17:0 CoA Anteisoheptadecanoyl-CoA → CoA + 1,2-dianteisoheptadecanoyl-sn-glycerol 3-phosphate (14-methyl-hexadecanoyl, anteiso-C17)  (cytosol)
   Genes: 556258.5.peg.1381 or 556258.5.peg.1935

72. anteisoheptadecanoyl-phosphatidate cytidylyltransferase
   CTP + H+ + 1,2-dianteisoheptadecanoyl-sn-glycerol 3-phosphate (14-methyl-hexadecanoyl, anteiso-C17) → CDP-1,2-dianteisoheptadecanoylglycerol (14-methyl-hexadecanoyl, anteiso-C17) + Diphosphate  (cytosol)
   Genes: 556258.5.peg.1936 or 556258.5.peg.3077

73. anteisoheptadecanoyl-CDPdiacylglycerolsn-glycerol-3-phosphate 3-phosphatidyltransferase
   CDP-1,2-dianteisoheptadecanoylglycerol (14-methyl-hexadecanoyl, anteiso-C17) + Glycerol 3-phosphate → CMP + H+ + Phosphatidylglycerophosphate (14-methyl-hexadecanoyl, anteiso-C17)  (cytosol)
   Genes: 556258.5.peg.1937 or 556258.5.peg.2272

74. anteisoheptadecanoyl-Phosphatidylglycerophosphate phosphohydrolase
   H2O + Phosphatidylglycerophosphate (14-methyl-hexadecanoyl, anteiso-C17) → Phosphatidylglycerol (14-methyl-hexadecanoyl, anteiso-C17) + phosphate  (cytosol)
   Genes: 556258.5.peg.2270

75. anteisoheptadecanoyl-CDPdiacylglycerol-serine O-phosphatidyltransferase
   CDP-1,2-dianteisoheptadecanoylglycerol (14-methyl-hexadecanoyl, anteiso-C17) + L-serine → CMP + H+ + Phosphatidylserine (14-methyl-hexadecanoyl, anteiso-C17)  (cytosol)
   Genes: 556258.5.peg.2672

76. anteisoheptadecanoyl-phosphatidylserine decarboxylase
   H+ + Phosphatidylserine (14-methyl-hexadecanoyl, anteiso-C17) → CO2 + Phosphatidylethanolamine (14-methyl-hexadecanoyl, anteiso-C17)  (cytosol)
   Genes: 556258.5.peg.2671

77. CDP-diacylglycerol synthetase (n-C12:0), EC 2.7.7.41
   CTP + H+ + 1,2-didodecanoyl-sn-glycerol 3-phosphate → CDP-1,2-didodecanoylglycerol + Diphosphate  (cytosol)
   Genes: 556258.5.peg.1936 or 556258.5.peg.3077

78. Phosphatidylglycerol synthase (n-C12:0), EC 2.7.8.5
   CDP-1,2-didodecanoylglycerol + Glycerol 3-phosphate → CMP + H+ + Phosphatidylglycerophosphate (didodecanoyl, n-C12:0)  (cytosol)
   Genes: 556258.5.peg.1937 or 556258.5.peg.2272

79. phosphatidylglycerol phosphate phosphatase (n-C14:0), EC 3.1.3.27
   H2O + Phosphatidylglycerophosphate (didodecanoyl, n-C12:0) → Phosphatidylglycerol (didodecanoyl, n-C12:0) + phosphate  (cytosol)
   Genes: 556258.5.peg.2270

80. Phosphatidylserine syntase (n-C12:0), EC 2.7.8.8
   CDP-1,2-didodecanoylglycerol + L-serine → CMP + H+ + phosphatidylserine (didodecanoyl, n-C12:0)  (cytosol)
   Genes: 556258.5.peg.2672

81. Phosphatidylserine decarboxylase (n-C12:0), EC 4.1.1.65
   H+ + phosphatidylserine (didodecanoyl, n-C12:0) → CO2 + phosphatidylethanolamine (didodecanoyl, n-C12:0)  (cytosol)
   Genes: 556258.5.peg.2671

82. 1-tetradecanoyl-sn-glycerol 3-phosphate O-acyltransferase (n-C14:0), EC 2.3.1.51
   1-tetradecanoyl-sn-glycerol 3-phosphate + Myristoyl-ACP (n-C14:0ACP) → acyl carrier protein + 1,2-ditetradecanoyl-sn-glycerol 3-phosphate  (cytosol)
   Genes: 556258.5.peg.1381 or 556258.5.peg.1935

83. 1-tetradec-7-enoyl-sn-glycerol 3-phosphate O-acyltransferase (n-C14:1), EC 2.3.1.51
   1-tetradec-7-enoyl-sn-glycerol 3-phosphate + cis-tetradec-7-enoyl-[acyl-carrier protein] (n-C14:1) → acyl carrier protein + 1,2-ditetradec-7-enoyl-sn-glycerol 3-phosphate  (cytosol)
   Genes: 556258.5.peg.1381 or 556258.5.peg.1935

84. CDP-diacylglycerol synthetase (n-C14:1), EC 2.7.7.41
   CTP + H+ + 1,2-ditetradec-7-enoyl-sn-glycerol 3-phosphate → CDP-1,2-ditetradec-7-enoylglycerol + Diphosphate  (cytosol)
   Genes: 556258.5.peg.1936 or 556258.5.peg.3077

85. Phosphatidylglycerol synthase (n-C14:1)
   CDP-1,2-ditetradec-7-enoylglycerol + Glycerol 3-phosphate → CMP + H+ + Phosphatidylglycerophosphate (ditetradec-7-enoyl, n-C14:1)  (cytosol)
   Genes: 556258.5.peg.1937 or 556258.5.peg.2272

86. phosphatidylglycerol phosphate phosphatase (n-C14:1)
   H2O + Phosphatidylglycerophosphate (ditetradec-7-enoyl, n-C14:1) → Phosphatidylglycerol (ditetradec-7-enoyl, n-C14:1) + phosphate  (cytosol)
   Genes: 556258.5.peg.2270

87. Phosphatidylserine syntase (n-C14:1)
   CDP-1,2-ditetradec-7-enoylglycerol + L-serine → CMP + H+ + phosphatidylserine (ditetradec-7-enoyl, n-C14:1)  (cytosol)
   Genes: 556258.5.peg.2672

88. Phosphatidylserine decarboxylase (n-C14:1)
   H+ + phosphatidylserine (ditetradec-7-enoyl, n-C14:1) → CO2 + phosphatidylethanolamine (ditetradec-7-enoyl, n-C14:1)  (cytosol)
   Genes: 556258.5.peg.2671

89. 1-hexadecanoyl-sn-glycerol 3-phosphate O-acyltransferase (n-C16:0), EC 2.3.1.51
   1-hexadecanoyl-sn-glycerol 3-phosphate + Palmitoyl-ACP (n-C16:0ACP) → acyl carrier protein + 1,2-dihexadecanoyl-sn-glycerol 3-phosphate  (cytosol)
   Genes: 556258.5.peg.1381 or 556258.5.peg.1935

90. 1-hexadec-7-enoyl-sn-glycerol 3-phosphate O-acyltransferase (n-C16:1), EC 2.3.1.51
   1-hexadec-9-enoyl-sn-glycerol 3-phosphate + cis-hexadec-9-enoyl-[acyl-carrier protein] (n-C16:1) → acyl carrier protein + 1,2-dihexadec-9-enoyl-sn-glycerol 3-phosphate  (cytosol)
   Genes: 556258.5.peg.1381 or 556258.5.peg.1935

91. CDP-diacylglycerol synthetase (n-C16:1), EC 2.7.7.41
   CTP + H+ + 1,2-dihexadec-9-enoyl-sn-glycerol 3-phosphate → CDP-1,2-dihexadec-9-enoylglycerol + Diphosphate  (cytosol)
   Genes: 556258.5.peg.1936 or 556258.5.peg.3077

92. Phosphatidylglycerol synthase (n-C16:1), EC 2.7.8.5
   CDP-1,2-dihexadec-9-enoylglycerol + Glycerol 3-phosphate → CMP + H+ + Phosphatidylglycerophosphate (dihexadec-9-enoyl, n-C16:1)  (cytosol)
   Genes: 556258.5.peg.1937 or 556258.5.peg.2272

93. phosphatidylglycerol phosphate phosphatase (n-C16:1), EC 3.1.3.27
   H2O + Phosphatidylglycerophosphate (dihexadec-9-enoyl, n-C16:1) → Phosphatidylglycerol (dihexadec-9-enoyl, n-C16:1) + phosphate  (cytosol)
   Genes: 556258.5.peg.2270

94. Phosphatidylserine syntase (n-C16:1), EC 2.7.8.8
   CDP-1,2-dihexadec-9-enoylglycerol + L-serine → CMP + H+ + phosphatidylserine (dihexadec-9-enoyl, n-C16:1)  (cytosol)
   Genes: 556258.5.peg.2672

95. Phosphatidylserine decarboxylase (n-C16:1), EC 4.1.1.65
   H+ + phosphatidylserine (dihexadec-9-enoyl, n-C16:1) → CO2 + phosphatidylethanolamine (dihexadec-9enoyl, n-C16:1)  (cytosol)
   Genes: 556258.5.peg.2671

96. 1-octadecanoyl-sn-glycerol 3-phosphate O-acyltransferase (n-C18:0), EC 2.3.1.51
   1-octadecanoyl-sn-glycerol 3-phosphate + Octadecanoyl-ACP (n-C18:0ACP) → acyl carrier protein + 1,2-dioctadecanoyl-sn-glycerol 3-phosphate  (cytosol)
   Genes: 556258.5.peg.1381 or 556258.5.peg.1935

97. 1-octadec-7-enoyl-sn-glycerol 3-phosphate O-acyltransferase (n-C18:1), EC 2.3.1.51
   1-octadec-11-enoyl-sn-glycerol 3-phosphate + cis-octadec-11-enoyl-[acyl-carrier protein] (n-C18:1) → acyl carrier protein + 1,2-dioctadec-11-enoyl-sn-glycerol 3-phosphate  (cytosol)
   Genes: 556258.5.peg.1381 or 556258.5.peg.1935

98. CDP-diacylglycerol synthetase (n-C18:1), EC 2.7.7.41
   CTP + H+ + 1,2-dioctadec-11-enoyl-sn-glycerol 3-phosphate → CDP-1,2-dioctadec-11-enoylglycerol + Diphosphate  (cytosol)
   Genes: 556258.5.peg.1936 or 556258.5.peg.3077

99. Phosphatidylglycerol synthase (n-C18:1), EC 2.7.8.5
   CDP-1,2-dioctadec-11-enoylglycerol + Glycerol 3-phosphate → CMP + H+ + Phosphatidylglycerophosphate (dioctadec-11-enoyl, n-C18:1)  (cytosol)
   Genes: 556258.5.peg.1937 or 556258.5.peg.2272

100. phosphatidylglycerol phosphate phosphatase (n-C18:1), EC 3.1.3.27
   H2O + Phosphatidylglycerophosphate (dioctadec-11-enoyl, n-C18:1) → Phosphatidylglycerol (dioctadec-11-enoyl, n-C18:1) + phosphate  (cytosol)
   Genes: 556258.5.peg.2270

101. Phosphatidylserine syntase (n-C18:1), EC 2.7.8.8
   CDP-1,2-dioctadec-11-enoylglycerol + L-serine → CMP + H+ + phosphatidylserine (dioctadec-11-enoyl, n-C18:1)  (cytosol)
   Genes: 556258.5.peg.2672

102. Phosphatidylserine decarboxylase (n-C18:1), EC 4.1.1.65
   H+ + phosphatidylserine (dioctadec-11-enoyl, n-C18:1) → CO2 + phosphatidylethanolamine (dioctadec-11-enoyl, n-C18:1)  (cytosol)
   Genes: 556258.5.peg.2671

103. Glycerophosphodiester Phosphodiesterase (Glycerophosphocholine), EC 3.1.4.2, 3.1.4.46
   sn-Glycero-3-phosphocholine + H2O → Choline + Glycerol 3-phosphate + H+  (cytosol)
   Genes: 556258.5.peg.1611 or 556258.5.peg.182 or 556258.5.peg.2045 or 556258.5.peg.3719 or 556258.5.peg.4318 or (556258.5.peg.4327 and 556258.5.peg.4328) or 556258.5.peg.720 or 556258.5.peg.726

104. Glycerol-3-Phosphate Dehydrogenase (NAD), EC 1.1.1.8, 1.1.1.94
   Glycerol 3-phosphate + NAD+ ⇌ Dihydroxyacetone phosphate + H+ + NADH  (cytosol)
   Genes: 556258.5.peg.2565

105. Alkaline Phosphatase, EC 3.1.3, 3.1.3.1, 3.1.3.2
   Dihydroxyacetone phosphate + H2O → glycerone + phosphate  (cytosol)
   Genes: 556258.5.peg.1864 or 556258.5.peg.2185 or (556258.5.peg.3012 and 556258.5.peg.3013) or 556258.5.peg.353

106. glycerol-3-phosphate dehydrogenase (NADP), EC 1.1.1.94
   Glycerol 3-phosphate + NADP+ ⇌ Dihydroxyacetone phosphate + H+ + NADPH  (cytosol)
   Genes: 556258.5.peg.2565

107. Glycerophosphodiester phosphodiesterase (Glycerophosphoethanolamine), EC 3.1.4.2, 3.1.4.46
   sn-Glycero-3-phosphoethanolamine + H2O → Ethanolamine + Glycerol 3-phosphate + H+  (cytosol)
   Genes: 556258.5.peg.1611 or 556258.5.peg.182 or 556258.5.peg.2045 or 556258.5.peg.3719 or 556258.5.peg.4318 or (556258.5.peg.4327 and 556258.5.peg.4328) or 556258.5.peg.720 or 556258.5.peg.726

108. Glycerophosphodiester phosphodiesterase (Glycerophosphoglycerol), EC 3.1.4.46
   Glycerophosphoglycerol + H2O → Glycerol 3-phosphate + Glycerol + H+  (cytosol)
   Genes: 556258.5.peg.1611 or 556258.5.peg.182 or 556258.5.peg.2045 or 556258.5.peg.3719 or 556258.5.peg.4318 or (556258.5.peg.4327 and 556258.5.peg.4328) or 556258.5.peg.720 or 556258.5.peg.726

Genes: 556258.5.peg.4160, 556258.5.peg.1381, 556258.5.peg.1935, 556258.5.peg.1864, 556258.5.peg.2185, 556258.5.peg.3012, 556258.5.peg.3013, 556258.5.peg.353, 556258.5.peg.3043, 556258.5.peg.3245, 556258.5.peg.1936, 556258.5.peg.3077, 556258.5.peg.2565, 556258.5.peg.1611, 556258.5.peg.182, 556258.5.peg.2045, 556258.5.peg.3719, 556258.5.peg.4318, 556258.5.peg.4327, 556258.5.peg.4328, 556258.5.peg.720, 556258.5.peg.726, 556258.5.peg.2270, 556258.5.peg.1937, 556258.5.peg.2272, 556258.5.peg.2671, 556258.5.peg.2672

Subsystem: Glycerophospholipid metabolism